Cardiolipin Biosynthesis CL(i-12:0/i-14:0/a-21:0/i-24:0) (SMP0051798, PW052706)

Organism: Homo sapiens
Category: Disease

Steps:
1. NADH + Dihydroxyacetone phosphate + Hydrogen Ion => NAD + Glycerol 3-phosphate; catalyst: Glycerol-3-phosphate dehydrogenase [NAD(+)], cytoplasmic (GPD1)
2. Isododecanoyl-CoA + Glycerol 3-phosphate => Coenzyme A + LPA(i-12:0/0:0); catalyst: Glycerol-3-phosphate acyltransferase 1, mitochondrial (GPAM)
3. LPA(i-12:0/0:0) + Isotetradecanoyl-CoA => Coenzyme A + PA(i-12:0/i-14:0); catalyst: 1-acyl-sn-glycerol-3-phosphate acyltransferase epsilon (AGPAT5)
4. PA(i-12:0/i-14:0) + Cytidine triphosphate => Pyrophosphate + CDP-DG(i-12:0/i-14:0); catalyst: Phosphatidate cytidylyltransferase 2 (CDS2); EC 2.7.7.41
5. Glycerol 3-phosphate + CDP-DG(i-12:0/i-14:0) => Cytidine monophosphate + PGP(i-12:0/i-14:0); catalyst: CDP-diacylglycerol--glycerol-3-phosphate 3-phosphatidyltransferase, mitochondrial (PGS1); EC 2.7.8.5
6. PGP(i-12:0/i-14:0) + Water => PG(i-12:0/i-14:0) + Phosphate; catalyst: Phosphatidylglycerophosphatase and protein-tyrosine phosphatase 1 (PTPMT1)
7. CDP-DG(a-21:0/i-24:0) + PG(i-12:0/i-14:0) => Cytidine monophosphate + CL(i-12:0/i-14:0/a-21:0/i-24:0); catalyst: Cardiolipin synthase (CRLS1)

Linked pathways:
Glycolysis via Dihydroxyacetone phosphate

Proteins:
Phosphatidate cytidylyltransferase 2 (CDS2, O95674); Cardiolipin synthase (CRLS1, Q9UJA2); CDP-diacylglycerol--glycerol-3-phosphate 3-phosphatidyltransferase, mitochondrial (PGS1, Q32NB8); Glycerol-3-phosphate acyltransferase 1, mitochondrial (GPAM, Q9HCL2); Glycerol-3-phosphate dehydrogenase [NAD(+)], cytoplasmic (GPD1, P21695); Phosphatidylglycerophosphatase and protein-tyrosine phosphatase 1 (PTPMT1, Q8WUK0); 1-acyl-sn-glycerol-3-phosphate acyltransferase epsilon (AGPAT5, Q9NUQ2)

Metabolites:
CDP-DG(a-21:0/i-24:0); CDP-DG(i-12:0/i-14:0); CL(i-12:0/i-14:0/a-21:0/i-24:0); Coenzyme A; Cytidine monophosphate; Cytidine triphosphate; Dihydroxyacetone phosphate; Glycerol 3-phosphate; Hydrogen Ion; Isododecanoyl-CoA; Isotetradecanoyl-CoA; LPA(i-12:0/0:0); NAD; NADH; PA(i-12:0/i-14:0); PG(i-12:0/i-14:0); PGP(i-12:0/i-14:0); Phosphate; Pyrophosphate; Water

Description:
Cardiolipin (CL) is an important component of the inner mitochondrial membrane where it constitutes about 20% of the total lipid composition. It is essential for the optimal function of numerous enzymes that are involved in mitochondrial energy metabolism. (Wikipedia) Cardiolipin biosynthesis occurs mainly in the mitochondria, but there also exists an alternative synthesis route for CDP-diacylglycerol that takes place in the endoplasmic reticulum. This second route may supplement this pathway. All membrane-localized enzymes are coloured dark green in the image. First, dihydroxyacetone phosphate (or glycerone phosphate) from glycolysis is used by the cytosolic enzyme glycerol-3-phosphate dehydrogenase [NAD(+)] to synthesize sn-glycerol 3-phosphate. Second, the mitochondrial outer membrane enzyme glycerol-3-phosphate acyltransferase esterifies an acyl-group to the sn-1 position of sn-glycerol 3-phosphate to form 1-acyl-sn-glycerol 3-phosphate (lysophosphatidic acid or LPA). Third, the enzyme 1-acyl-sn-glycerol-3-phosphate acyltransferase converts LPA into phosphatidic acid (PA or 1,2-diacyl-sn-glycerol 3-phosphate) by esterifying an acyl-group to the sn-2 position of the glycerol backbone. PA is then transferred to the inner mitochondrial membrane to continue cardiolipin synthesis. Fourth, magnesium-dependent phosphatidate cytidylyltransferase catalyzes the conversion of PA into CDP-diacylglycerol. Fifth, CDP-diacylglycerol--glycerol-3-phosphate 3-phosphatidyltransferase synthesizes phosphatidylglycerophosphate (PGP). Sixth, phosphatidylglycerophosphatase and protein-tyrosine phosphatase dephosphorylates PGP to form phosphatidylglycerol (PG). Last, cardiolipin synthase catalyzes the synthesis of cardiolipin by transferring a phosphatidyl group from a second CDP-diacylglycerol to PG. It requires a divalent metal cation cofactor. Newly synthesized cardiolipins undergo remodeling, a process carried out by the enzyme tafazzin. A mutated tafazzin gene disrupts this post-synthetic remodeling and causes Barth syndrome (BTHS), an X-linked human disease (PMID: 16973164). BTHS patients seem to lack acyl specificity and consequently, many potential cardiolipin species can exist (PMID: 16226238).

References:
PMID 16678169, PMID 21173190, PMID 22409430, PMID 18238778, PMID 16460752, PMID 24549054, PMID 7772607, PMID 14702039, PMID 17974005